ergosterol biosynthesis II in an organism or community that the file does not name
Subsystem of Prokaryote_Universal (emmamglass/reconstructor), a genome-scale metabolic model of an organism or community that the file does not name. It holds 5 reactions.
The model file names no subsystems; reactions are grouped by the subsystem or pathway that their identifiers have in BiGG, VMH, KEGG or MetaCyc, so a group may be only a fragment of its pathway.

1. S-adenosyl-L-methionine:cycloartenol 24-C-methyltransferase, EC 2.1.1.142
   S-Adenosyl-L-methionine + Cycloartenol <-> S-Adenosyl-homocysteine + H+ + (24R)-24-Methylcycloarta-25-en-3-beta-ol  (cytosol)

2. rxn44094_c
   ergosta-8,25(27)-dienol <-> ergosta-7,25(27)-dienol  (cytosol)

3. rxn42400_c
   NADPH + H+ + ergosta-7,25(27)-dienol <-> NADP + (5alpha)-ergost-7beta-en-3-ol  (cytosol)

4. rxn46108_c
   O2 + 2 H+ + 2 FERROCYTOCHROME-B5 + (5alpha)-ergost-7beta-en-3-ol <-> 2 H2O + 2 Cytochromes-B-Oxidized + (3beta)-ergosta-5,7-dien-3-ol  (cytosol)

5. rxn43781_c
   NADP + (3beta)-ergosta-5,7-dien-3-ol <-> NADPH + H+ + Ergosterol  (cytosol)